Glycine and Serine Metabolism in an organism or community that the file does not name
Subsystem of MYb176 (Mvgnu/glyclact), a genome-scale metabolic model of an organism or community that the file does not name. It holds 15 reactions and 16 genes.
The model file names no subsystems; reactions are grouped by the subsystem or pathway that their identifiers have in BiGG, VMH, KEGG or MetaCyc, so a group may be only a fragment of its pathway.

1. 4-hydroxy-L-threonine aldolase
   4-Hydroxy-L-threonine ⇌ Glycolaldehyde + Glycine  (cytosol)
   Genes: GAPJFNCP_01733

2. Glycine hydroxymethyltransferase, reversible, EC 2.1.2.1
   L-Serine + 5,6,7,8-Tetrahydrofolate ⇌ Glycine + H2O + 5,10-Methylenetetrahydrofolate  (cytosol)
   Genes: GAPJFNCP_01086

3. Glycine C-acetyltransferase, EC 2.3.1.29, 2.3.1.37
   Acetyl-CoA + Glycine ⇌ L-2-Amino-3-oxobutanoate + Coenzyme A  (cytosol)
   Genes: GAPJFNCP_03297

4. (S)-alpha-hydroxyglutarate dehydrogenase, EC 1.1.1.272, 1.1.1.399
   (S)-2-Hydroxyglutarate + Nicotinamide adenine dinucleotide ⇌ 2-Oxoglutarate + H+ + Nicotinamide adenine dinucleotide - reduced  (cytosol)
   Genes: GAPJFNCP_02981

5. D-serine dehydrogenase
   Nicotinamide adenine dinucleotide phosphate + D-Serine ⇌ 2-Aminomalonate semialdehyde + H+ + Nicotinamide adenine dinucleotide phosphate - reduced  (cytosol)
   Genes: GAPJFNCP_00068

6. L-serine dehydrogenase, EC 1.1.1.276
   Nicotinamide adenine dinucleotide phosphate + L-Serine ⇌ 2-Aminomalonate semialdehyde + H+ + Nicotinamide adenine dinucleotide phosphate - reduced  (cytosol)
   Genes: GAPJFNCP_00068

7. Glycerate kinase, EC 2.7.1.165, 2.7.1.31
   ATP + (R)-Glycerate → D-Glycerate 2-phosphate + ADP + H+  (cytosol)
   Genes: GAPJFNCP_01009 or GAPJFNCP_02779

8. Phosphoglycerate dehydrogenase, EC 1.1.1.95
   3-Phospho-D-glycerate + Nicotinamide adenine dinucleotide → 3-Phosphohydroxypyruvate + H+ + Nicotinamide adenine dinucleotide - reduced  (cytosol)
   Genes: GAPJFNCP_02981

9. Phosphoserine transaminase, EC 2.6.1.52
   3-Phosphohydroxypyruvate + L-Glutamate → 2-Oxoglutarate + O-Phospho-L-serine  (cytosol)
   Genes: GAPJFNCP_01698

10. Phosphoserine phosphatase (L-serine), EC 3.1.3.3
   H2O + O-Phospho-L-serine → Phosphate + L-Serine  (cytosol)
   Genes: GAPJFNCP_02420

11. L-serine deaminase, EC 4.3.1.15, 4.3.1.17, 4.3.1.19
   L-Serine → Ammonium + Pyruvate  (cytosol)
   Genes: GAPJFNCP_00444 or GAPJFNCP_03088 or GAPJFNCP_03750 or (GAPJFNCP_00444 and GAPJFNCP_03088)

12. Phospho-L-serine phosphatase (periplasmic), EC 3.1.3.3
   H2O + O-Phospho-L-serine → Phosphate + L-Serine  (periplasm)
   Genes: GAPJFNCP_02150

13. Sarcosine oxidase, EC 1.5.3.1
   H2O + O2 + Sarcosine → Formaldehyde + Glycine + Hydrogen peroxide  (cytosol)
   Genes: GAPJFNCP_01579

14. S-2-hydroxyglutarate oxidase
   (S)-2-Hydroxyglutarate + O2 → 2-Oxoglutarate + Hydrogen peroxide  (cytosol)

15. L-threonine dehydrogenase, EC 1.1.1.103
   Nicotinamide adenine dinucleotide + L-Threonine → L-2-Amino-3-oxobutanoate + H+ + Nicotinamide adenine dinucleotide - reduced  (cytosol)
   Genes: GAPJFNCP_03296 or GAPJFNCP_04059

Genes: GAPJFNCP_01733, GAPJFNCP_02981, GAPJFNCP_00068, GAPJFNCP_01086, GAPJFNCP_03297, GAPJFNCP_01009, GAPJFNCP_02779, GAPJFNCP_01698, GAPJFNCP_02420, GAPJFNCP_02150, GAPJFNCP_01579, GAPJFNCP_00444, GAPJFNCP_03088, GAPJFNCP_03750, GAPJFNCP_03296, GAPJFNCP_04059